Alanine, aspartate and glutamate metabolism - Xanthomonas citri subsp. citri Aw12879
KEGG pathway xci00250
Organism: Xanthomonas citri subsp. citri Aw12879 (Prokaryotes > Bacteria > other Gammaproteobacteria > Xanthomonas)
Derived from the reference map by orthology, which does not show that the pathway is active here.
Class: Metabolism > Amino acid metabolism

Reactions
* Succinate semialdehyde => Succinate. Succinate semialdehyde + NAD+ + H2O <=> Succinate + NADH + H+ (R00713, EC 1.2.1.16). Catalysed by succinate-semialdehyde dehydrogenase / glutarate-semialdehyde dehydrogenase: gabD (XCAW_02142).
* Succinate semialdehyde => Succinate. Succinate semialdehyde + NADP+ + H2O <=> Succinate + NADPH + H+ (R00714, EC 1.2.1.16, 1.2.1.79). Catalysed by succinate-semialdehyde dehydrogenase / glutarate-semialdehyde dehydrogenase: gabD.
* L-Glutamate <=> Ammonia + 2-Oxoglutarate. L-Glutamate + NAD+ + H2O <=> 2-Oxoglutarate + Ammonia + NADH + H+ (R00243, EC 1.4.1.2). Catalysed by glutamate dehydrogenase: XCAW_02171.
* L-Glutamate <=> Ammonia + 2-Oxoglutarate. L-Glutamate + NADP+ + H2O <=> 2-Oxoglutarate + Ammonia + NADPH + H+ (R00248, EC 1.4.1.13). Catalysed by glutamate synthase (NADPH) large chain: gltB (XCAW_00417); glutamate synthase (NADPH) small chain: gltD (XCAW_00416).
* L-Glutamine + 2-Oxoglutarate => L-Glutamate. 2 L-Glutamate + NADP+ <=> L-Glutamine + 2-Oxoglutarate + NADPH + H+ (R00114, EC 1.4.1.13). Catalysed by glutamate synthase (NADPH) large chain: gltB; glutamate synthase (NADPH) small chain: gltD.
* L-Glutamate => L-Glutamine. ATP + L-Glutamate + Ammonia <=> ADP + Orthophosphate + L-Glutamine (R00253, EC 6.3.1.2). Catalysed by glutamine synthetase: glnA (XCAW_00601), glnA (XCAW_02151), glnA (XCAW_02153).
* L-Glutamine => Ammonia + L-Glutamate. L-Glutamine + H2O <=> L-Glutamate + Ammonia (R00256, EC 6.3.5.5). Catalysed by carbamoyl-phosphate synthase large subunit: carB (XCAW_02537); carbamoyl-phosphate synthase small subunit: carA (XCAW_02539).
* L-Glutamine => Carbamoyl phosphate. 2 ATP + L-Glutamine + HCO3- + H2O <=> 2 ADP + Orthophosphate + L-Glutamate + Carbamoyl phosphate (R00575, EC 6.3.5.5). Catalysed by carbamoyl-phosphate synthase large subunit: carB; carbamoyl-phosphate synthase small subunit: carA.
* 2-Oxoglutaramate => 2-Oxoglutarate. 2-Oxoglutaramate + H2O <=> 2-Oxoglutarate + Ammonia (R00269, EC 3.5.1.3). Catalysed by omega-amidase: XCAW_01986.
* L-Glutamine => D-Glucosamine 6-phosphate. L-Glutamine + D-Fructose 6-phosphate <=> L-Glutamate + D-Glucosamine 6-phosphate (R00768, EC 2.6.1.16). Catalysed by glutamine---fructose-6-phosphate transaminase (isomerizing): agaS (XCAW_03868), glmS (XCAW_04338).
* L-Glutamine => 5-Phosphoribosylamine. 5-Phosphoribosylamine + Diphosphate + L-Glutamate <=> L-Glutamine + 5-Phospho-alpha-D-ribose 1-diphosphate + H2O (R01072, EC 2.4.2.14). Catalysed by amidophosphoribosyltransferase: purF (XCAW_03550).
* (S)-1-Pyrroline-5-carboxylate <=> L-Glutamate. (S)-1-Pyrroline-5-carboxylate + NAD+ + 2 H2O <=> L-Glutamate + NADH + H+ (R00707, EC 1.2.1.88). Catalysed by RHH-type transcriptional regulator, proline utilization regulon repressor / proline dehydrogenase / delta 1-pyrroline-5-carboxylate dehydrogenase: putA (XCAW_04651).
* (S)-1-Pyrroline-5-carboxylate <=> L-Glutamate. (S)-1-Pyrroline-5-carboxylate + NADP+ + 2 H2O <=> L-Glutamate + NADPH + H+ (R00708, EC 1.2.1.88). Catalysed by RHH-type transcriptional regulator, proline utilization regulon repressor / proline dehydrogenase / delta 1-pyrroline-5-carboxylate dehydrogenase: putA.
* L-Alanine <=> Pyruvate. L-Alanine + 2-Oxoglutarate <=> Pyruvate + L-Glutamate (R00258, EC 2.6.1.2). Catalysed by alanine-synthesizing transaminase: avtA (XCAW_04191).
* 2-Oxosuccinamate => Oxaloacetate. 2-Oxosuccinamate + H2O <=> Oxaloacetate + Ammonia (R00348, EC 3.5.1.3). Catalysed by omega-amidase: XCAW_01986.
* L-Asparagine => L-Aspartate. L-Asparagine + H2O <=> L-Aspartate + Ammonia (R00485, EC 3.5.1.1). Catalysed by L-asparaginase: ansB (XCAW_03650); L-asparaginase / beta-aspartyl-peptidase: XCAW_00647.
* L-Aspartate <=> L-Asparagine. ATP + L-Aspartate + L-Glutamine + H2O <=> AMP + Diphosphate + L-Asparagine + L-Glutamate (R00578, EC 6.3.5.4). Catalysed by asparagine synthase (glutamine-hydrolysing): asnB (XCAW_00438), asnB (XCAW_00447), asnB (XCAW_02868), asnB (XCAW_02910).
* L-Aspartate => N6-(1,2-Dicarboxyethyl)-AMP. GTP + IMP + L-Aspartate <=> GDP + Orthophosphate + N6-(1,2-Dicarboxyethyl)-AMP (R01135, EC 6.3.4.4). Catalysed by adenylosuccinate synthase: purA (XCAW_01258).
* N6-(1,2-Dicarboxyethyl)-AMP => Fumarate. N6-(1,2-Dicarboxyethyl)-AMP <=> Fumarate + AMP (R01083, EC 4.3.2.2). Catalysed by adenylosuccinate lyase: purB (XCAW_02787).
* L-Aspartate => N-Carbamoyl-L-aspartate. Carbamoyl phosphate + L-Aspartate <=> Orthophosphate + N-Carbamoyl-L-aspartate (R01397, EC 2.1.3.2). Catalysed by aspartate carbamoyltransferase catalytic subunit: pyrB (XCAW_03194).
* L-Aspartate => N-(L-Arginino)succinate. ATP + L-Citrulline + L-Aspartate <=> AMP + Diphosphate + N-(L-Arginino)succinate (R01954, EC 6.3.4.5). Catalysed by argininosuccinate synthase: argG (XCAW_02016).
* N-(L-Arginino)succinate => Fumarate. N-(L-Arginino)succinate <=> Fumarate + L-Arginine (R01086, EC 4.3.2.1). Catalysed by argininosuccinate lyase: argH (XCAW_02010).

Compounds on the reference map, across all species
Ammonia; Pyruvate; L-Glutamate; 2-Oxoglutarate; Oxaloacetate; L-Alanine; Succinate; L-Aspartate; L-Glutamine; Fumarate; L-Asparagine; Citrate; Carbamoyl phosphate; Succinate semialdehyde; 4-Aminobutanoate; D-Glucosamine 6-phosphate; D-Aspartate; N-Carbamoyl-L-aspartate; 2-Oxoglutaramate; N-Acetyl-L-aspartate; 2-Oxosuccinamate; 5-Phosphoribosylamine; N-(L-Arginino)succinate; N6-(1,2-Dicarboxyethyl)-AMP; (S)-1-Pyrroline-5-carboxylate; N-Acetylaspartylglutamate; beta-Citryl-L-glutamate; N-Acetylaspartylglutamylglutamate

Related pathways
* Glycolysis / Gluconeogenesis; Citrate cycle (TCA cycle); Arginine biosynthesis; Purine metabolism; Pyrimidine metabolism; Glycine, serine and threonine metabolism; Monobactam biosynthesis; Lysine biosynthesis; Arginine and proline metabolism; Histidine metabolism; beta-Alanine metabolism; Cyanoamino acid metabolism; D-Amino acid metabolism; Glutathione metabolism; Amino sugar and nucleotide sugar metabolism; Pyruvate metabolism; Glyoxylate and dicarboxylate metabolism; Butanoate metabolism; C5-Branched dibasic acid metabolism; Nicotinate and nicotinamide metabolism; Pantothenate and CoA biosynthesis; Porphyrin metabolism; Nitrogen metabolism
